One subsystem of AGORA2 Bacteroides fragilis 638R, a genome-scale metabolic model of Bacteroides fragilis 638R, version 2.01: 12 reactions and 14 genes.

reaction | equation | compartment | EC | gene rule | PMID
D-Lactate dehydrogenase irreversible | 2 Ferricytochrome c + D-lactate -> 2 Ferrocytochrome C + 2 H+ + Pyruvate | cytosol | 1.1.2.4, 1.1.2.5 | 862962.26.peg.1485 | -
D-Lactate Dehydrogenase | D-lactate + NAD+ <-> H+ + NADH + Pyruvate | cytosol | 1.1.1.28 | 862962.26.peg.1485 | -
pyruvate formate lyase | CoA + Pyruvate -> Acetyl-CoA + Formate | cytosol | 2.3.1.54 | (862962.26.peg.1353 or 862962.26.peg.4454) or (862962.26.peg.4453 or 862962.26.peg.1352) | -
Acetyl-CoA:carbon-dioxide ligase (ADP-forming) | Acetyl-CoA + Carboxybiotin-carboxyl-carrier protein -> Holocarboxylase (biotin covalent bound to Lys residue of apoC) + Malonyl-CoA | cytosol | 6.4.1.2 | (862962.26.peg.3489 or 862962.26.peg.1632) and (862962.26.peg.3489 or 862962.26.peg.1632) | -
Pyruvate-flavodoxin oxidoreductase (EC 1.2.7.-) | Acetyl-CoA + CO2 + Reduced ferredoxin <-> CoA + Oxidized ferredoxin + H+ + Pyruvate | cytosol | 1.2.7.1 | 862962.26.peg.3302 | -
pyruvate oxidase | H2O + Pyruvate + Ubiquinone-8 -> Acetate + CO2 + Ubiquinol-8 | cytosol | 1.2.2.2 | 862962.26.peg.3361 | -
acetate kinase | Acetate + ATP <-> Acetyl phosphate + ADP | cytosol | 2.7.2.1 | 862962.26.peg.502 | -
phosphotransacetylase | Acetyl-CoA + phosphate <-> Acetyl phosphate + CoA | cytosol | 2.3.1.8 | 862962.26.peg.501 | -
D-lactate dehydrogenase | D-lactate + Ubiquinone-8 -> Pyruvate + Ubiquinol-8 | cytosol | 1.1.2.4 | 862962.26.peg.1485 | -
Malic Enzyme (NADP) | L-malate + NADP+ -> CO2 + NADPH + Pyruvate | cytosol | 1.1.1.40 | 862962.26.peg.3565 | -
Methylglyoxal Synthase | Dihydroxyacetone phosphate -> methylglyoxal + phosphate | cytosol | 4.2.3.3 | 862962.26.peg.3845 | -
Lactoylglutathione Lyase | Reduced glutathione + methylglyoxal -> (R)-S-lactoylglutathionate(1-) | cytosol | 4.4.1.5 | 862962.26.peg.1476 | -

Genes: 862962.26.peg.3489, 862962.26.peg.1632, 862962.26.peg.502, 862962.26.peg.1485, 862962.26.peg.1476, 862962.26.peg.3565, 862962.26.peg.3845, 862962.26.peg.1353, 862962.26.peg.4454, 862962.26.peg.4453, 862962.26.peg.1352, 862962.26.peg.3302, 862962.26.peg.3361, 862962.26.peg.501

Subsystem: Pyruvate metabolism